Cardiolipin Biosynthesis CL(16:0/17:0/a-17:0/24:0) (SMP0301909)

Organism: Mus musculus
Category: Metabolite Pathway / Metabolic

Description:
Cardiolipin (CL) is an important component of the inner mitochondrial membrane where it constitutes about 20% of the total lipid composition. It is essential for the optimal function of numerous enzymes that are involved in mitochondrial energy metabolism (Wikipedia). Cardiolipin biosynthesis occurs mainly in the mitochondria, but there also exists an alternative synthesis route for CDP-diacylglycerol that takes place in the endoplasmic reticulum. This second route may supplement this pathway. All membrane-localized enzymes are coloured dark green in the image. First, dihydroxyacetone phosphate (or glycerone phosphate) from glycolysis is used by the cytosolic enzyme glycerol-3-phosphate dehydrogenase [NAD(+)] to synthesize sn-glycerol 3-phosphate. Second, the mitochondrial outer membrane enzyme glycerol-3-phosphate acyltransferase esterifies an acyl-group to the sn-1 position of sn-glycerol 3-phosphate to form 1-acyl-sn-glycerol 3-phosphate (lysophosphatidic acid or LPA). Third, the enzyme 1-acyl-sn-glycerol-3-phosphate acyltransferase converts LPA into phosphatidic acid (PA or 1,2-diacyl-sn-glycerol 3-phosphate) by esterifying an acyl-group to the sn-2 position of the glycerol backbone. PA is then transferred to the inner mitochondrial membrane to continue cardiolipin synthesis. Fourth, magnesium-dependent phosphatidate cytidylyltransferase catalyzes the conversion of PA into CDP-diacylglycerol. Fifth, CDP-diacylglycerol--glycerol-3-phosphate 3-phosphatidyltransferase synthesizes phosphatidylglycerophosphate (PGP). Sixth, phosphatidylglycerophosphatase and protein-tyrosine phosphatase dephosphorylates PGP to form phosphatidylglycerol (PG). Last, cardiolipin synthase catalyzes the synthesis of cardiolipin by transferring a phosphatidyl group from a second CDP-diacylglycerol to PG. It requires a divalent metal cation cofactor.

References:
PMID 3027100, PMID 3755721, PMID 3015943, PMID 1721057, PMID 16682971, PMID 16141072